One subsystem of PR_BF_Cellulose (itsamit/BovineGut), a genome-scale metabolic model of an organism or community that the file does not name: 10 reactions and 16 genes.
The model file names no subsystems; reactions are grouped by the subsystem or pathway that their identifiers have in BiGG, VMH, KEGG or MetaCyc, so a group may be only a fragment of its pathway.

1. galactarate hydro lyase 5 dehydro 4 deoxy D glucarate forming, EC 4.2.1.42
   D-Mucic acid -> 5-Dehydro-4-deoxy-D-glucarate + H2O  (c0bf)
   Genes: fig|6666666.1032887.peg.2783 or fig|6666666.1032887.peg.3559 or fig|6666666.1032887.peg.2040

2. 5-Dehydro-4-deoxy-D-glucarate hydro-lyase (decarboxylating), EC 4.2.1.41
   H+ + 5-Dehydro-4-deoxy-D-glucarate -> H2O + CO2 + 2,5-Dioxopentanoate  (c0bf)
   Genes: fig|6666666.1032887.peg.2790

3. rxn07488, EC 5.1.3.-
   GDP-L-gulose <-> GDP-L-galactose  (c0bf)
   Genes: fig|6666666.1032887.peg.2914

4. rxn07493, EC 2.7.7.-, 2.7.7.69
   Phosphate + H+ + GDP-L-galactose <-> L-Galactose 1-phosphate + GDP  (c0bf)
   Genes: fig|6666666.1032887.peg.2868

5. 2-Dehydro-3-deoxy-L-arabinonate hydro-lyase, EC 4.2.1.141, 4.2.1.43
   2-Dehydro-3-deoxy-L-pentonate -> H2O + 2,5-Dioxopentanoate  (c0bf)
   Genes: fig|6666666.1032887.peg.2072

6. L-Galactono-1,4-lactone:oxygen 3-oxidoreductase, EC 1.3.3.12
   L-Galactono-1,4-lactone + O2 <-> L-Ascorbate + H2O2 + H+  (c0bf)
   Genes: fig|6666666.1032887.peg.2015 or fig|6666666.1032887.peg.2014

7. galactarate hydro lyase 5 dehydro 4 deoxy D glucarate forming, EC 4.2.1.42
   D-Mucic acid -> 5-Dehydro-4-deoxy-D-glucarate + H2O  (c0pr)
   Genes: fig|6666666.670881.peg.173 or fig|6666666.670881.peg.1501 or fig|6666666.670881.peg.2656 or fig|6666666.670881.peg.1622

8. 5-Dehydro-4-deoxy-D-glucarate hydro-lyase (decarboxylating), EC 4.2.1.41
   H+ + 5-Dehydro-4-deoxy-D-glucarate -> H2O + CO2 + 2,5-Dioxopentanoate  (c0pr)
   Genes: fig|6666666.670881.peg.442

9. rxn07493, EC 2.7.7.-, 2.7.7.69
   GDP-L-galactose + Phosphate + H+ <-> L-Galactose 1-phosphate + GDP  (c0pr)
   Genes: fig|6666666.670881.peg.1953

10. 2-Dehydro-3-deoxy-L-arabinonate hydro-lyase, EC 4.2.1.141, 4.2.1.43
   2-Dehydro-3-deoxy-L-pentonate -> H2O + 2,5-Dioxopentanoate  (c0pr)
   Genes: fig|6666666.670881.peg.1449

Subsystem: Ascorbate and aldarate metabolism